One subsystem of SRR9205541.asm1 (Gibbons-Lab/2021_microbiome_course_data), a genome-scale metabolic model of an organism or community that the file does not name: 16 reactions and 6 genes.
The model file names no subsystems; reactions are grouped by the subsystem or pathway that their identifiers have in BiGG, VMH, KEGG or MetaCyc, so a group may be only a fragment of its pathway.

reaction | equation | compartment | EC | gene rule | PMID
Fatty acid  CoA ligase  tetradecenoate | ATP + CoA + Tetradecenoate (n-C14:1) => AMP + Diphosphate + Tetradecenoyl-CoA (n-C14:1CoA) | cytosol | 6.2.1.3 | k141_11_28 or k141_60_41 or k141_65_73 | -
Fatty acid  CoA ligase  hexanoate | ATP + CoA + Hexanoate (n-C6:0) => AMP + Hexanoyl-CoA (n-C6:0CoA) + Diphosphate | cytosol | - | k141_65_73 | -
Malonyl-CoA Decarboxylase cytoplasmic | H+ + Malonyl CoA => Acetyl-CoA + CO2 | cytosol | 4.1.1.9 | k141_29_104 | -
Fatty acid synthase  n C80   lumped reaction | Acetyl-CoA + 8 H+ + 3 Malonyl CoA + 6 NADPH => 3 CO2 + 4 CoA + 2 H2O + 6 NADP+ + Octanoate (n-C8:0) | cytosol | 2.3.1.85 | k141_13_57 | -
Fatty acid synthase  n C100 | 3 H+ + Malonyl CoA + 2 NADPH + Octanoate (n-C8:0) => CO2 + CoA + Decanoate (n-C10:0) + H2O + 2 NADP+ | cytosol | 2.3.1.85 | k141_13_57 | -
Fatty acid synthase  n C120 | Decanoate (n-C10:0) + 3 H+ + Malonyl CoA + 2 NADPH => CO2 + CoA + Dodecanoate (n-C12:0) + H2O + 2 NADP+ | cytosol | 2.3.1.85 | k141_13_57 | -
Fatty acid synthase  n C140 | Dodecanoate (n-C12:0) + 3 H+ + Malonyl CoA + 2 NADPH => CO2 + CoA + H2O + 2 NADP+ + Tetradecanoate (n-C14:0) | cytosol | 2.3.1.85 | k141_13_57 or k141_44_33 | -
Fatty acid synthase  n C160 | 3 H+ + Malonyl CoA + 2 NADPH + Tetradecanoate (n-C14:0) => CO2 + CoA + H2O + Hexadecanoate (n-C16:0) + 2 NADP+ | cytosol | 2.3.1.85 | k141_13_57 | -
Fatty acid synthase  n C180 | 3 H+ + Hexadecanoate (n-C16:0) + Malonyl CoA + 2 NADPH => CO2 + CoA + H2O + 2 NADP+ + Octadecanoate (n-C18:0) | cytosol | 2.3.1.85 | k141_13_57 | -
Fatty acid oxidation (octadecanoate) | ATP + 9 CoA + 8 FAD + 8 H2O + 8 NAD+ + Octadecanoate (n-C18:0) => 9 Acetyl-CoA + AMP + 8 FADH2 + 8 H+ + 8 NADH + Diphosphate | cytosol | - | - | -
Fatty acid synthase  n C181 | 4 H+ + Hexadecanoate (n-C16:0) + Malonyl CoA + 3 NADPH + O2 => CO2 + CoA + 3 H2O + 3 NADP+ + Octadecenoate (n-C18:1) | cytosol | - | k141_13_57 | -
Fatty acid synthase  n C161 | 4 H+ + Malonyl CoA + 3 NADPH + O2 + Tetradecanoate (n-C14:0) => CO2 + CoA + 3 H2O + Hexadecenoate (n-C16:1) + 3 NADP+ | cytosol | - | k141_13_57 | -
FAO11 | ATP + 8 CoA + 6 FAD + 7 H2O + Hexadecenoate (n-C16:1) + 7 NAD+ => 8 Acetyl-CoA + AMP + 6 FADH2 + 7 H+ + 7 NADH + Diphosphate | cytosol | - | - | -
Long-Chain-Fatty-Acid Coenzyme A Ligase | ATP + CoA + Dodecanoate (n-C12:0) => AMP + Dodecanoyl-CoA (n-C12:0CoA) + Diphosphate | cytosol | - | k141_11_28 or k141_60_41 or k141_65_73 | -
Fatty acid CoA thioesterase  pentanoate | H2O + Pentanoyl-CoA => CoA + H+ + Pentanoate | cytosol | - | - | -
Fatty acid  CoA ligase  pentanoate | ATP + CoA + Pentanoate => AMP + Diphosphate + Pentanoyl-CoA | cytosol | - | k141_65_73 | -

Genes: k141_11_28, k141_60_41, k141_65_73, k141_13_57, k141_44_33, k141_29_104

Subsystem: Fatty Acid Metabolism